One subsystem of blankName (saracardoso/Metabolic_Models), a genome-scale metabolic model of Homo sapiens: 104 reactions and 138 genes.

1. MAR03998, EC 3.6.1.5, 3.6.1.6
   ADP + H2O -> AMP + H+ + Pi  (cytosol)
   Genes: ENTPD2 or ENTPD1 or ENTPD3 or CANT1 or ENTPD5 or ENTPD8 or ENTPD4 or ENTPD6
   Evidence: PMID 11278936
   Rhea 61437, 61436; KEGG R00122; MetaNetX MNXR96129 Closed in the default model.

2. MAR04000, EC 4.6.1.1, 4.6.1.2
   ATP -> cAMP + PPi  (cytosol)
   Genes: (GUCY1B1 and GUCY1A1) or GUCY2C or ADCY2 or GUCY2F or ADCY7 or ADCY4 or GUCY2D or ADCY3 or ADCY10 or GUCY1A2 or ADCY8 or NPR2 or ADCY9 or ADCY1 or NPR1 or ADCY5 or ADCY6
   Evidence: PMID 10966920, 15659711
   KEGG R00089; MetaNetX MNXR95444

3. MAR04014, EC 3.1.4.17
   cAMP + H2O -> AMP + H+  (cytosol)
   Genes: PDE4A or PDE8A or PDE6C or PDE4C or PDE10A or PDE8B or PDE4D or PDE1A or PDE1B or PDE11A or PDE6A or PDE6B or IL18BP or PDE5A or PDE6H or PDE3B or PDE1C or PDE6D or PDE9A or PDE7B or PDE3A or PDE4B or PDE6G or PDE2A or PDE7A
   Evidence: PMID 10441464, 11368177, 14604994, 17324123, 3007144
   KEGG R00191; MetaNetX MNXR95886 Closed in the default model.

4. MAR04002, EC 2.7.4.3
   2 ADP <-> AMP + ATP  (cytosol)
   Genes: AK2 or AK6 or AK1 or AK7 or AK3 or AK5 or AK9 or AK4 or AK8 or TAF9
   Evidence: PMID 16798851, 1969292, 211388, 6182143, 6244157
   Rhea 12976, 12973; KEGG R00127; MetaNetX MNXR95450

5. MAR04004, EC 2.7.4.3
   2 ADP -> AMP + ATP  (mitochondria)
   Genes: AK2 or AK6 or AK1 or AK7 or AK3 or AK5 or AK9 or AK4 or AK8 or TAF9
   Evidence: PMID 16798851, 1969292, 211388, 6182143, 6244157
   Rhea 12976, 12973; KEGG R00127; MetaNetX MNXR95450 Closed in the default model.

6. MAR04010, EC 3.1.3.5
   AMP + H2O -> adenosine + Pi  (cytosol)
   Genes: ACP3 or NT5C2 or NT5C1A or NT5C3A or NT5C or NT5E or NT5C3B or RBAK or NT5C1B or NT5M or NT5C1B-RDH14
   Evidence: PMID 1550832
   Rhea 29376, 29375; KEGG R00183; MetaNetX MNXR102037 Closed in the default model.

7. MAR04012, EC 2.7.1.20, 2.7.1.74
   adenosine + ATP -> ADP + AMP + H+  (cytosol)
   Genes: ADK or DCK
   Evidence: PMID 132087, 3030413, 6315069
   Rhea 20825, 20824; KEGG R00185; MetaNetX MNXR95456

8. MAR04481, EC 3.5.4.4
   adenosine + H2O -> inosine + NH3  (cytosol)
   Genes: ADA2 or ADA
   Evidence: PMID 15016824
   KEGG R01560; MetaNetX MNXR95432

9. MAR04574, EC 2.4.2.1
   inosine + Pi -> hypoxanthine + ribose-1-phosphate  (cytosol)
   Genes: PNP
   Evidence: PMID 2301, 37803
   KEGG R01863; MetaNetX MNXR103347 Closed in the default model.

10. MAR04418, EC 2.4.2.8
   IMP + PPi <-> hypoxanthine + PRPP  (cytosol)
   Genes: HPRT1
   Evidence: PMID 16861950
   KEGG R01132; MetaNetX MNXR100752

11. MAR04519, EC 1.17.1.4
   H2O + hypoxanthine + NAD+ -> H+ + NADH + xanthine  (cytosol)
   Genes: XDH
   Evidence: PMID 2713424, 8248161
   Rhea 24671, 24670; KEGG R01768; MetaNetX MNXR100747

12. MAR04646, EC 1.17.1.4
   H2O + NAD+ + xanthine -> H+ + NADH + urate  (cytosol)
   Genes: XDH
   Evidence: PMID 11246119, 12632927
   Rhea 16670, 16669; KEGG R02103; MetaNetX MNXR105225 Closed in the default model.

13. MAR06602, EC 1.11.1.7
   H2O2 + urate <-> alloxan + 2 H+ + urea  (cytosol)
   Genes: PRDX6 or EPX or PXDN or PXDNL or LPO
   Evidence: PMID 10600166
   MetaNetX MNXR103755

14. MAR06605
   H2O + urate radical <-> hydroxide + urate  (cytosol)
   Evidence: PMID 8325534

15. MAR06606
   ascorbate + urate radical <-> monodehydroascorbate + urate  (cytosol)
   Evidence: PMID 8325534

16. MAR06611, EC 1.7.3.3
   H2O + O2 + urate <-> 5-hydroxyisourate + H2O2  (cytosol)
   Rhea 21371, 21368; KEGG R02106; MetaNetX MNXR105144

17. MAR06610
   5-hydroxyisourate + H2O -> allantoin + CO2  (cytosol)
   Evidence: PMID 8248161, 11342423

18. RE2591C, EC 2.5.1.18
   urate -> H+ + urate radical  (cytosol)
   Evidence: PMID 8325534 Closed in the default model.

19. MAR06607
   H2O + urate radical -> hydroxyl radical + urate  (cytosol) Closed in the default model.

20. MAR04649, EC 1.17.3.2
   H2O + O2 + xanthine -> H2O2 + urate  (cytosol)
   Genes: XDH
   Evidence: PMID 16087479, 1643670, 16756494, 18600557, 8343533
   Rhea 21133, 21132; KEGG R02107; MetaNetX MNXR105228 Closed in the default model.

21. MAR04663, EC 2.4.2.1
   Pi + xanthosine <-> ribose-1-phosphate + xanthine  (cytosol)
   Genes: PNP
   Evidence: PMID 2301, 37803
   KEGG R02297; MetaNetX MNXR103349

22. MAR04651, EC 2.4.2.15, 2.4.2.1
   guanosine + Pi <-> guanine + ribose-1-phosphate  (cytosol)
   Genes: PNP
   Evidence: PMID 2301, 37803
   KEGG R02147; MetaNetX MNXR103345

23. MAR04452, EC 2.4.2.8
   GMP + PPi <-> guanine + PRPP  (cytosol)
   Genes: HPRT1
   Evidence: PMID 15178494, 17081813, 7402756
   KEGG R01229; MetaNetX MNXR100409

24. MAR04518, EC 3.5.4.3
   guanine + H2O -> NH3 + xanthine  (cytosol)
   Genes: GDA
   Evidence: PMID 10348987, 14342518, 16742482, 4821397, 4822729, 950009
   KEGG R01676; MetaNetX MNXR100464 Closed in the default model.

25. MAR04664, EC 2.4.2.22
   PRPP + xanthine -> PPi + xanthosine-5-phosphate  (cytosol)
   Genes: HPRT1
   KEGG R02142

26. MAR04046, EC 6.3.5.2
   ATP + glutamine + H2O + xanthosine-5-phosphate -> AMP + glutamate + GMP + 2 H+ + PPi  (cytosol)
   Genes: GMPS
   Evidence: PMID 3436958, 6260205, 8089153
   Rhea 11681, 11680; KEGG R01231; MetaNetX MNXR100384 Closed in the default model.

27. MAR04020, EC 2.7.4.8
   ADP + GDP <-> ATP + GMP  (cytosol)
   Genes: GUK1
   Evidence: PMID 8663313
   Rhea 20783, 20780; KEGG R00332; MetaNetX MNXR100144

28. MAR04419, EC 1.7.1.7
   GMP + H+ + NADPH -> IMP + NADP+ + NH3  (cytosol)
   Genes: GMPR2 or GMPR
   Evidence: PMID 12009299, 12669231
   KEGG R01134; MetaNetX MNXR100382 Closed in the default model.

29. MAR04038, EC 3.5.4.10
   FAICAR <-> H2O + IMP  (cytosol)
   Genes: ATIC
   Evidence: PMID 8567683, 9332377
   KEGG R01127; MetaNetX MNXR100783

30. MAR04040, EC 1.1.1.205
   H2O + IMP + NAD+ -> H+ + NADH + xanthosine-5-phosphate  (cytosol)
   Genes: IMPDH1 or IMPDH2
   Evidence: PMID 4371273
   KEGG R01130; MetaNetX MNXR100830

31. MAR04453, EC 6.3.4.1
   ATP + NH3 + xanthosine-5-phosphate -> AMP + GMP + H+ + PPi  (cytosol)
   Genes: GMPS
   Evidence: PMID 6260205, 6698284, 7559506, 7706277, 8089153
   KEGG R01230; MetaNetX MNXR100383

32. MAR04449, EC 3.1.3.5
   GMP + H2O -> guanosine + Pi  (cytosol)
   Genes: ACP3 or NT5C2 or NT5C1A or NT5C3A or NT5C or NT5E or NT5C3B or RBAK or NT5C1B or NT5M or NT5C1B-RDH14
   Evidence: PMID 10899995
   Rhea 27715, 27714; KEGG R01227; MetaNetX MNXR100381 Closed in the default model.

33. MAR04705, EC 3.1.3.5
   H2O + xanthosine-5-phosphate -> Pi + xanthosine  (cytosol)
   Genes: ACP3 or NT5C2 or NT5C1A or NT5C3A or NT5C or NT5E or NT5C3B or RBAK or NT5C1B or NT5M or NT5C1B-RDH14
   Evidence: PMID 11690631, 17405878, 6284244, 7999131
   KEGG R02719; MetaNetX MNXR102029 Closed in the default model.

34. MAR04042, EC 6.3.4.4
   aspartate + GTP + IMP -> adenylosuccinate + GDP + 2 H+ + Pi  (cytosol)
   Genes: ADSS2 or ADSS1
   Evidence: PMID 1592113
   KEGG R01135; MetaNetX MNXR95495

35. MAR04412, EC 4.3.2.2
   AMP + fumarate <-> adenylosuccinate  (cytosol)
   Genes: TNRC6B or ADSL
   Evidence: PMID 1872474
   KEGG R01083; MetaNetX MNXR95493

36. MAR04417, EC 3.1.3.5
   H2O + IMP -> inosine + Pi  (cytosol)
   Genes: ACP3 or NT5C2 or NT5C1A or NT5C3A or NT5C or NT5E or NT5C3B or RBAK or NT5C1B or NT5M or NT5C1B-RDH14
   Evidence: PMID 11690631, 7999131
   Rhea 27719, 27718; KEGG R01126; MetaNetX MNXR102030 Closed in the default model.

37. Insosine Kinase
   ATP + inosine -> ADP + H+ + IMP  (cytosol)
   Rhea 21141, 21140; MetaNetX MNXR100845 Closed in the default model.

38. MAR04603, EC 2.4.2.1, 2.4.2.4
   2-deoxy-D-ribose-1-phosphate + guanine -> deoxyguanosine + Pi  (cytosol)
   Genes: TYMP or PNP
   Evidence: PMID 2301, 37803
   KEGG R01969; MetaNetX MNXR103346 Closed in the default model.

39. MAR04600, EC 2.7.1.113
   ATP + deoxyguanosine -> ADP + dGMP + H+  (cytosol)
   Genes: DGUOK
   Evidence: PMID 15748706
   KEGG R01967; MetaNetX MNXR97323

40. MAR04602, EC 3.1.3.5
   dGMP + H2O -> deoxyguanosine + Pi  (cytosol)
   Genes: ACP3 or NT5C2 or NT5C1A or NT5C3A or NT5C or NT5E or NT5C3B or RBAK or NT5C1B or NT5M or NT5C1B-RDH14
   Evidence: PMID 11690631, 17405878, 6284244, 7999131
   KEGG R01968; MetaNetX MNXR102038 Closed in the default model.

41. MAR05353, EC 2.7.4.8
   ADP + dGDP <-> ATP + dGMP  (cytosol)
   Genes: GUK1
   Evidence: PMID 164875, 211390, 3024975, 4307347, 5552394
   Rhea 12700, 12697; KEGG R02090; MetaNetX MNXR97320

42. MAR04085, EC 2.4.2.7
   AMP + PPi <-> adenine + PRPP  (cytosol)
   Genes: APRT
   Evidence: PMID 6778226, 692402
   Rhea 16612, 16609; KEGG R00190; MetaNetX MNXR95482

43. MAR04695, EC 2.4.2.1, 2.4.2.4
   2-deoxy-D-ribose-1-phosphate + adenine <-> deoxyadenosine + Pi  (cytosol)
   Genes: TYMP or PNP
   Evidence: PMID 2301, 37803
   KEGG R02557; MetaNetX MNXR103344

44. MAR04694, EC 3.5.4.4
   deoxyadenosine + H2O -> deoxyinosine + NH3  (cytosol)
   Genes: ADA2 or ADA
   Evidence: PMID 12381379, 4625871, 9388
   KEGG R02556; MetaNetX MNXR97076

45. MAR04709, EC 2.4.2.1, 2.4.2.4
   2-deoxy-D-ribose-1-phosphate + hypoxanthine <-> deoxyinosine + Pi  (cytosol)
   Genes: TYMP or PNP
   Evidence: PMID 2301, 37803
   KEGG R02748; MetaNetX MNXR103348

46. MAR09797
   adenine + H2O -> hypoxanthine + NH3  (cytosol)
   KEGG R01244 Closed in the default model.

47. MAR04520, EC 1.17.3.2
   H2O + hypoxanthine + O2 -> H2O2 + xanthine  (cytosol)
   Genes: XDH
   Evidence: PMID 11993848, 1643670, 3010873, 8343533
   KEGG R01769; MetaNetX MNXR105229 Closed in the default model.

48. MAR04406, EC 2.4.2.14
   glutamine + H2O + PRPP -> 5-phosphoribosylamine + glutamate + PPi  (cytosol)
   Genes: PPAT
   Evidence: PMID 447621, 8380692
   Rhea 14907, 14905; KEGG R01072; MetaNetX MNXR100287

49. MAR04799, EC 6.3.4.13
   5-phosphoribosylamine + ATP + glycine -> ADP + GAR + H+ + Pi  (cytosol)
   Genes: GART
   Evidence: PMID 8299947
   KEGG R04144; MetaNetX MNXR103139

50. Adenosine Kinase
   adenosine + GTP -> AMP + GDP + H+  (cytosol)
   Evidence: PMID 16816105, 17403938
   Rhea 52533, 52532; MetaNetX MNXR95457 Closed in the default model.

51. Adenosine Kinase
   adenosine + dGTP -> AMP + dGDP + H+  (cytosol)
   Evidence: PMID 16816105, 17403938
   Rhea 52537, 52536; MetaNetX MNXR95458 Closed in the default model.

52. MAR04573, EC 2.7.1.40
   dGDP + H+ + PEP -> dGTP + pyruvate  (cytosol)
   Genes: PKM or PKLR
   Evidence: PMID 1009117, 7154942
   Rhea 30793, 30791; KEGG R01858; MetaNetX MNXR95613

53. MAR04570, EC 2.7.4.6
   ADP + dGTP -> ATP + dGDP  (cytosol)
   Genes: NME1-NME2 or NME3 or NME4 or NME5 or NME7 or NME6 or NME1 or NME2
   Evidence: PMID 11768308, 2546816, 2832402
   Rhea 27693, 27690; KEGG R01857; MetaNetX MNXR96118 Closed in the default model.

54. MAR04081, EC 3.1.3.5
   AMP + H2O -> adenosine + Pi  (extracellular)
   Genes: ACP3 or NT5C2 or NT5C1A or NT5C3A or NT5C or NT5E or NT5C3B or RBAK or NT5C1B or NT5M or NT5C1B-RDH14
   Evidence: PMID 1550832
   Rhea 29376, 29375; KEGG R00183; MetaNetX MNXR102037 Closed in the default model.

55. MAR04482, EC 3.5.4.4
   adenosine + H2O -> inosine + NH3  (extracellular)
   Genes: ADA2 or ADA
   Evidence: PMID 15016824
   KEGG R01560; MetaNetX MNXR95432

56. MAR04082, EC 3.1.3.5
   AMP + H2O -> adenosine + Pi  (mitochondria)
   Genes: ACP3 or NT5C2 or NT5C1A or NT5C3A or NT5C or NT5E or NT5C3B or RBAK or NT5C1B or NT5M or NT5C1B-RDH14
   Evidence: PMID 1550832
   Rhea 29376, 29375; KEGG R00183; MetaNetX MNXR102037 Closed in the default model.

57. MAR04022, EC 4.6.1.1, 4.6.1.2
   GTP -> cGMP + PPi  (cytosol)
   Genes: (GUCY1B1 and GUCY1A1) or GUCY2C or ADCY2 or GUCY2F or ADCY7 or ADCY4 or GUCY2D or ADCY3 or ADCY10 or GUCY1A2 or ADCY8 or NPR2 or ADCY9 or ADCY1 or NPR1 or ADCY5 or ADCY6
   Evidence: PMID 11952099
   KEGG R00434; MetaNetX MNXR100463

58. MAR04048, EC 3.1.4.17, 3.1.4.35
   cGMP + H2O -> GMP + H+  (cytosol)
   Genes: PDE4A or PDE8A or PDE6C or PDE4C or PDE10A or PDE8B or PDE4D or PDE1A or PDE1B or PDE11A or PDE6A or PDE6B or IL18BP or PDE5A or PDE6H or PDE3B or PDE1C or PDE6D or PDE9A or PDE7B or PDE3A or PDE4B or PDE6G or PDE2A or PDE7A
   Evidence: PMID 14604994
   KEGG R01234; MetaNetX MNXR100078 Closed in the default model.

59. MAR04080, EC 3.5.4.17, 3.5.4.6
   AMP + H2O -> IMP + NH3  (cytosol)
   Genes: AMPD2 or AMPD1 or AMPD3
   Evidence: PMID 12482028, 7034783
   KEGG R00181; MetaNetX MNXR95824 Closed in the default model.

60. MAR04086, EC 2.4.2.7
   AMP + PPi <-> adenine + PRPP  (extracellular)
   Genes: APRT
   Evidence: PMID 6778226, 692402
   Rhea 16612, 16609; KEGG R00190; MetaNetX MNXR95482

61. MAR04134, EC 3.6.1.5, 3.6.1.6, 3.6.1.42
   GDP + H2O -> GMP + H+ + Pi  (extracellular)
   Genes: ENTPD2 or ENTPD1 or ENTPD3 or CANT1 or ENTPD5 or ENTPD8 or ENTPD4 or ENTPD6
   Evidence: PMID 8529670
   Rhea 22157, 22156; KEGG R00328; MetaNetX MNXR101928

62. MAR04450, EC 3.1.3.5
   GMP + H2O -> guanosine + Pi  (extracellular)
   Genes: ACP3 or NT5C2 or NT5C1A or NT5C3A or NT5C or NT5E or NT5C3B or RBAK or NT5C1B or NT5M or NT5C1B-RDH14
   Evidence: PMID 10899995
   Rhea 27715, 27714; KEGG R01227; MetaNetX MNXR100381

63. MAR04135, EC 2.7.4.8
   ADP + GDP <-> ATP + GMP  (mitochondria)
   Genes: GUK1
   Evidence: PMID 8663313
   Rhea 20783, 20780; KEGG R00332; MetaNetX MNXR100144

64. MAR04451, EC 2.7.1.73
   ADP + GMP + H+ -> ATP + guanosine  (mitochondria)
   Rhea 27712, 27710; KEGG R01228; MetaNetX MNXR100432

65. MAR04168, EC 3.6.1.19, 3.6.1.8
   GTP + H2O -> GMP + H+ + PPi  (cytosol)
   Genes: ITPA
   Evidence: PMID 11278832, 4310599
   Rhea 29392, 29391; KEGG R00426; MetaNetX MNXR102052

66. MAR04171, EC 2.7.1.40
   GDP + H+ + PEP -> GTP + pyruvate  (cytosol)
   Genes: PKM or PKLR
   Evidence: PMID 1009117, 7154942
   Rhea 30297, 30295; KEGG R00430; MetaNetX MNXR100460

67. MAR04290, EC 3.6.1.5
   H2O + ITP -> H+ + IDP + Pi  (extracellular)
   Genes: ENTPD1 or ENTPD3 or ENTPD8
   Evidence: PMID 15652174, 16752921, 17095758
   Rhea 28331, 28330; KEGG R00719; MetaNetX MNXR100892 Closed in the default model.

68. MAR04486, EC 2.7.1.1
   glucose + ITP -> glucose-6-phosphate + H+ + IDP  (cytosol)
   Genes: HKDC1 or HK1 or HK2 or HK3
   Evidence: PMID 16906315, 7061426, 7150652, 8717435
   KEGG R00725; MetaNetX MNXR105324 Closed in the default model.

69. MAR04488, EC 2.7.1.1
   fructose + ITP -> fructose-6-phosphate + H+ + IDP  (cytosol)
   Genes: HKDC1 or HK1 or HK2 or HK3
   Evidence: PMID 16906315, 7061426, 7150652, 8717435
   KEGG R00876; MetaNetX MNXR105326 Closed in the default model.

70. MAR04492, EC 2.7.1.1
   ITP + mannose -> H+ + IDP + mannose-6-phosphate  (cytosol)
   Genes: HKDC1 or HK1 or HK2 or HK3
   Evidence: PMID 16906315, 7061426, 7150652, 8717435
   KEGG R01327; MetaNetX MNXR105328 Closed in the default model.

71. MAR04495, EC 2.7.1.1
   glucosamine + ITP -> glucosamine-6-phosphate + H+ + IDP  (cytosol)
   Genes: HKDC1 or HK1 or HK2 or HK3
   Evidence: PMID 16906315, 7061426, 7150652, 8717435
   KEGG R01964; MetaNetX MNXR105330 Closed in the default model.

72. MAR04611, EC 1.17.4.1
   ATP + thioredoxin -> dATP + H2O + oxidized thioredoxin  (cytosol)
   Genes: (RRM2B and TXN2 and RRM1 and RRM2) or (RRM2B and TXN and RRM1 and RRM2)
   Evidence: PMID 6121703, 8074691
   KEGG R02014; MetaNetX MNXR104060, MNXR104070

73. MAR04487, EC 2.7.1.1
   dATP + glucose -> dADP + glucose-6-phosphate + H+  (cytosol)
   Genes: HKDC1 or HK1 or HK2 or HK3
   Evidence: PMID 16906315, 7061426, 7150652, 8717435
   KEGG R01139; MetaNetX MNXR105325 Closed in the default model.

74. MAR04421, EC 2.7.1.40
   dADP + H+ + PEP -> dATP + pyruvate  (cytosol)
   Genes: PKM or PKLR
   Evidence: PMID 1009117, 7154942
   Rhea 30729, 30727; KEGG R01138; MetaNetX MNXR97145

75. MAR04489, EC 2.7.1.1
   dATP + fructose -> dADP + fructose-6-phosphate + H+  (cytosol)
   Genes: HKDC1 or HK1 or HK2 or HK3
   Evidence: PMID 16906315, 7061426, 7150652, 8717435
   KEGG R01140; MetaNetX MNXR105327 Closed in the default model.

76. MAR04480, EC 2.7.4.11, 2.7.4.3
   ADP + dADP <-> ATP + dAMP  (cytosol)
   Genes: AK2 or ACADVL or AK6 or ACOX3 or AK1 or ACADM or AK7 or AK3 or ACAD8 or AK5 or AK9 or AK4 or AK8 or ACAD9
   Evidence: PMID 11768308
   Rhea 23103, 23100; KEGG R01547; MetaNetX MNXR96117

77. MAR04632, EC 3.1.3.5
   dAMP + H2O -> deoxyadenosine + Pi  (cytosol)
   Genes: ACP3 or NT5C2 or NT5C1A or NT5C3A or NT5C or NT5E or NT5C3B or RBAK or NT5C1B or NT5M or NT5C1B-RDH14
   Evidence: PMID 11690631, 17405878, 6284244, 7999131
   KEGG R02088; MetaNetX MNXR102036 Closed in the default model.

78. MAR04493, EC 2.7.1.1
   dATP + mannose -> dADP + H+ + mannose-6-phosphate  (cytosol)
   Genes: HKDC1 or HK1 or HK2 or HK3
   Evidence: PMID 16906315, 7061426, 7150652, 8717435
   KEGG R01330; MetaNetX MNXR105329 Closed in the default model.

79. MAR04496, EC 2.7.1.1
   dATP + glucosamine -> dADP + glucosamine-6-phosphate + H+  (cytosol)
   Genes: HKDC1 or HK1 or HK2 or HK3
   Evidence: PMID 16906315, 7061426, 7150652, 8717435
   KEGG R01965; MetaNetX MNXR105331 Closed in the default model.

80. MAR04044, EC 2.7.4.6
   ADP + dATP -> ATP + dADP  (cytosol)
   Genes: NME1-NME2 or NME3 or NME4 or NME5 or NME7 or NME6 or NME1 or NME2
   Evidence: PMID 11768308
   Rhea 27677, 27674; KEGG R01137; MetaNetX MNXR101940 Closed in the default model.

81. MAR04612, EC 1.17.4.1
   ADP + thioredoxin -> dADP + H2O + oxidized thioredoxin  (cytosol)
   Genes: (RRM2B and TXN2 and RRM1 and RRM2) or (RRM2B and TXN and RRM1 and RRM2)
   Evidence: PMID 6121703, 8074691
   KEGG R02017; MetaNetX MNXR104060

82. MAR04614, EC 1.17.4.1
   GTP + thioredoxin -> dGTP + H2O + oxidized thioredoxin  (cytosol)
   Genes: (RRM2B and TXN2 and RRM1 and RRM2) or (RRM2B and TXN and RRM1 and RRM2)
   Evidence: PMID 6121703, 8074691
   KEGG R02020; MetaNetX MNXR104060, MNXR104073

83. MAR04615, EC 1.17.4.1
   GDP + thioredoxin -> dGDP + H2O + oxidized thioredoxin  (cytosol)
   Genes: (RRM2B and TXN2 and RRM1 and RRM2) or (RRM2B and TXN and RRM1 and RRM2)
   Evidence: PMID 6121703, 8074691
   KEGG R02019; MetaNetX MNXR104060, MNXR104062

84. MAR04617, EC 1.17.4.1
   CTP + thioredoxin -> dCTP + H2O + oxidized thioredoxin  (cytosol)
   Genes: (RRM2B and TXN2 and RRM1 and RRM2) or (RRM2B and TXN and RRM1 and RRM2)
   Evidence: PMID 6121703, 8074691
   KEGG R02022; MetaNetX MNXR104060, MNXR104076

85. MAR04618, EC 1.17.4.1
   thioredoxin + UTP -> dUTP + H2O + oxidized thioredoxin  (cytosol)
   Genes: (RRM2B and TXN2 and RRM1 and RRM2) or (RRM2B and TXN and RRM1 and RRM2)
   Evidence: PMID 6121703, 8074691
   KEGG R02023; MetaNetX MNXR104060, MNXR104079

86. MAR04619, EC 1.17.4.1
   CDP + thioredoxin -> dCDP + H2O + oxidized thioredoxin  (cytosol)
   Genes: (RRM2B and TXN2 and RRM1 and RRM2) or (RRM2B and TXN and RRM1 and RRM2)
   Evidence: PMID 6121703, 8074691
   KEGG R02024; MetaNetX MNXR104060, MNXR104064

87. MAR04621, EC 1.17.4.1
   thioredoxin + UDP -> dUDP + H2O + oxidized thioredoxin  (cytosol)
   Genes: (RRM2B and TXN2 and RRM1 and RRM2) or (RRM2B and TXN and RRM1 and RRM2)
   Evidence: PMID 6121703, 8074691
   KEGG R02018; MetaNetX MNXR104060, MNXR104066

88. MAR04804, EC 4.1.1.21
   5-phosphoribosyl-4-carboxy-5-aminoimidazole + H+ <-> AIR + CO2  (cytosol)
   Genes: PAICS
   Evidence: PMID 4772278
   KEGG R04209; MetaNetX MNXR108735, MNXR95646

89. MAR04808, EC 6.3.5.3
   ATP + glutamine + H2O + N-formyl-GAR -> 5-phosphoribosylformylglycinamidine + ADP + glutamate + H+ + Pi  (cytosol)
   Genes: PFAS
   Evidence: PMID 6722784
   KEGG R04463; MetaNetX MNXR103165, MNXR108904

90. MAR04802, EC 6.3.3.1
   5-phosphoribosylformylglycinamidine + ATP -> ADP + AIR + 2 H+ + Pi  (cytosol)
   Genes: GART
   Evidence: PMID 4084560
   KEGG R04208; MetaNetX MNXR103157, MNXR108734

91. MAR04810, EC 6.3.2.6
   5-phosphoribosyl-4-carboxy-5-aminoimidazole + aspartate + ATP -> ADP + H+ + Pi + SAICAR  (cytosol)
   Genes: PAICS
   Evidence: PMID 17224163
   KEGG R04591; MetaNetX MNXR103158, MNXR108987

92. MAR04812, EC 4.3.2.2
   AICAR + fumarate <-> SAICAR  (cytosol)
   Genes: TNRC6B or ADSL
   Evidence: PMID 1872474
   KEGG R04559; MetaNetX MNXR108966, MNXR95494

93. MAR04814, EC 2.1.2.3
   10-formyl-THF + AICAR <-> FAICAR + THF  (cytosol)
   Genes: ATIC
   Evidence: PMID 11381136
   KEGG R04560; MetaNetX MNXR95639

94. MAR05301, EC 2.7.1.48
   GTP + uridine -> GDP + H+ + UMP  (cytosol)
   Genes: UCK1 or UCK2 or UCKL1
   Rhea 27651, 27650; KEGG R00968; MetaNetX MNXR105163 Closed in the default model.

95. MAR06603, EC 1.11.1.7
   H2O2 + urate <-> alloxan + 2 H+ + urea  (extracellular)
   Genes: PRDX6 or EPX or PXDN or PXDNL or LPO
   Evidence: PMID 10600166
   MetaNetX MNXR103755

96. MAR07144, EC 3.6.1.13, 3.6.1.53
   ADP-ribose + H2O -> AMP + 2 H+ + ribose-5-phosphate  (cytosol)
   Genes: TRPM2 or NUDT5 or ADPRM or NUDT9
   KEGG R01054; MetaNetX MNXR106807, MNXR95480 Closed in the default model.

97. MAR08755, EC 1.17.3.2
   H2O + hypoxanthine + O2 -> H2O2 + xanthine  (peroxisome)
   Genes: XDH
   KEGG R01769; MetaNetX MNXR105229 Closed in the default model.

98. MAR04648, EC 1.17.1.4
   H2O + NAD+ + xanthine -> H+ + NADH + urate  (peroxisome)
   Genes: XDH
   Evidence: PMID 11246119, 12632927
   Rhea 16670, 16669; KEGG R02103; MetaNetX MNXR105225 Closed in the default model.

99. MAR04650, EC 1.17.3.2
   H2O + O2 + xanthine -> H2O2 + urate  (peroxisome)
   Genes: XDH
   Evidence: PMID 16087479, 1643670, 16756494, 18600557, 8343533
   Rhea 21133, 21132; KEGG R02107; MetaNetX MNXR105228 Closed in the default model.

100. MAR04016, EC 2.7.4.6
   ADP + GTP -> ATP + GDP  (cytosol)
   Genes: NME1-NME2 or NME3 or NME4 or NME5 or NME7 or NME6 or NME1 or NME2
   Evidence: PMID 11768308
   Rhea 27689, 27686; KEGG R00330; MetaNetX MNXR96119 Closed in the default model.

101. MAR04018, EC 2.7.4.6
   ADP + GTP -> ATP + GDP  (mitochondria)
   Genes: NME1-NME2 or NME3 or NME4 or NME5 or NME7 or NME6 or NME1 or NME2
   Evidence: PMID 11768308
   Rhea 27689, 27686; KEGG R00330; MetaNetX MNXR96119 Closed in the default model.

102. MAR04291, EC 2.7.4.6
   ADP + ITP -> ATP + IDP  (cytosol)
   Genes: NME1-NME2 or NME3 or NME4 or NME5 or NME7 or NME6 or NME1 or NME2
   Evidence: PMID 11768308
   Rhea 30350, 30347; KEGG R00722; MetaNetX MNXR101941 Closed in the default model.

103. MAR04420, EC 2.7.4.6
   ADP + dATP -> ATP + dADP  (mitochondria)
   Genes: NME1-NME2 or NME3 or NME4 or NME5 or NME7 or NME6 or NME1 or NME2
   Evidence: PMID 11768308
   Rhea 27676, 27674; KEGG R01137; MetaNetX MNXR101940 Closed in the default model.

104. MAR04572, EC 2.7.4.6
   ADP + dGTP -> ATP + dGDP  (mitochondria)
   Genes: NME1-NME2 or NME3 or NME4 or NME5 or NME7 or NME6 or NME1 or NME2
   Evidence: PMID 11768308, 2546816, 2832402
   Rhea 27692, 27690; KEGG R01857; MetaNetX MNXR96118

Subsystem: Purine metabolism